fucose degradation in an organism or community that the file does not name
Subsystem of BV (cumbof/muODE), a genome-scale metabolic model of an organism or community that the file does not name. It holds 3 reactions and 6 genes.

reaction | equation | compartment | EC | gene rule | PMID
L-fucose aldose-ketose-isomerase | L-Fucose <=> L-Fuculose | cytosol | 5.3.1.25 | CP000139_1_1395 | -
ATP:L-fuculose 1-phosphotransferase | ATP + L-Fuculose => H+ + ADP + L-Fuculose1-phosphate | cytosol | 2.7.1.51 | CP000139_1_2336 or CP000139_1_610 | -
L-Fuculose-1-phosphate lactaldehyde-lyase | L-Fuculose1-phosphate <=> Glycerone-phosphate + L-Lactaldehyde | cytosol | 4.1.2.17 | CP000139_1_1394 or CP000139_1_227 or CP000139_1_2634 | -